One subsystem of Path2Models BMID000000141324, a genome-scale metabolic model of Salmonella paratyphi A (strain AKU_12601): 18 reactions and 17 genes.
The model assigns no subsystems; reactions are grouped by the KEGG pathway of their KEGG reaction, so a group may be only a fragment of its pathway. Arrows are two-way because the pipeline did not curate directions.

reaction | equation | compartment | EC | gene rule | PMID
Pyridoxamine-5'-phosphate:oxygen oxidoreductase (deaminating) | H2O + pyridoxamine 5'-phosphate(1-) + dioxygen <=> NH4(+) + pyridoxal 5'-phosphate + hydrogen peroxide | intracellular | 1.4.3.5 | SSPA1305 or MetaCyc_GH9O_1870_MONOMER | -
Pyridoxamine:oxygen oxidoreductase (deaminating) | H2O + dioxygen + pyridoxaminium(1+) <=> NH4(+) + hydrogen peroxide + pyridoxal | intracellular | 1.4.3.5 | SSPA1305 | -
ATP:pyridoxal 5'-phosphotransferase | H(+) + pyridoxal 5'-phosphate + ADP <=> ATP + pyridoxal | intracellular | 2.7.1.35 | SSPA0404 or SSPA1303 or MetaCyc_GH9O_517_MONOMER | -
Pyridoxine:oxygen oxidoreductase (deaminating) | dioxygen + pyridoxine <=> hydrogen peroxide + pyridoxal | intracellular | 1.1.3.12, 1.4.3.5 | SSPA1305 | -
Pyridoxine:NADP+ 4-oxidoreductase | H(+) + pyridoxal + NADPH <=> pyridoxine + NADP(+) | intracellular | 1.1.1.65 | SSPA1305 | -
ATP:pyridoxine 5'-phosphotransferase | H(+) + pyridoxine 5'-phosphate(2-) + ADP <=> ATP + pyridoxine | intracellular | 2.7.1.-, 2.7.1.35 | SSPA0404 or SSPA1303 or MetaCyc_GH9O_517_MONOMER | -
pyridoxine-5'-phosphate phosphohydrolase | H2O + pyridoxine 5'-phosphate(2-) <=> pyridoxine + phosphate | intracellular | 3.1.3.74 | SSPA0404 or SSPA1303 | -
pyridoxal-5'-phosphate phosphohydrolase | pyridoxal + phosphate <=> pyridoxal 5'-phosphate + H2O | intracellular | 3.1.3.74 | SSPA0404 or SSPA1303 | -
Pyridoxine 5-phosphate:oxygen oxidoreductase | dioxygen + pyridoxine 5'-phosphate(2-) <=> pyridoxal 5'-phosphate + hydrogen peroxide | intracellular | 1.4.3.5 | SSPA1305 or MetaCyc_GH9O_1870_MONOMER | -
ATP:pyridoxal 5'-phosphotransferase | H(+) + pyridoxamine 5'-phosphate(1-) + ADP <=> ATP + pyridoxaminium(1+) | intracellular | 2.7.1.35 | SSPA0404 or SSPA1303 or MetaCyc_GH9O_517_MONOMER or MetaCyc_GH9O_1868_MONOMER | -
pyridoxamine-5'-phosphate phosphohydrolase | H2O + pyridoxamine 5'-phosphate(1-) <=> pyridoxaminium(1+) + phosphate | intracellular | 3.1.3.74 | SSPA0404 or SSPA1303 | -
pyridoxine 5'-phosphate synthase | H(+) + 2 H2O + pyridoxine 5'-phosphate(2-) + phosphate <=> 3-ammonio-2-oxopropyl phosphate(1-) + 1-deoxy-D-xylulose 5-phosphate(2-) | intracellular | 2.6.99.2 | SSPA0272 or MetaCyc_GH9O_346_MONOMER | -
R07406 | 2 H(+) + (2S)-2-amino-3-oxo-4-(phosphonatooxy)butanoate <=> 3-ammonio-2-oxopropyl phosphate(1-) + CO(2) | intracellular | 1.1.1.262 | - | -
O-Phospho-4-hydroxy-L-threonine phospho-lyase (adding water) | H2O + 4-(phosphonooxy)-L-threonine <=> 4-hydroxy-L-threonine + phosphate | intracellular | 4.2.3.1 | SSPA0004 | -
NAD-dependent threonine 4-phosphate dehydrogenase | 2 H(+) + NADH(2-) + (2S)-2-amino-3-oxo-4-(phosphonatooxy)butanoate <=> 4-(phosphonooxy)-L-threonine + NAD(+) | intracellular | 1.1.1.262 | SSPA0088 or SSPA0162 | -
4-phospho-D-erythronate:NAD+ 2-oxidoreductase | H(+) + NADH(2-) + (R)-3-hydroxy-2-oxo-4-(phosphonatoooxy)butanoate <=> 4-O-phosphonato-D-erythronate(3-) + NAD(+) | intracellular | 1.1.1.290 | SSPA0458 or MetaCyc_GH9O_598_MONOMER | -
D-erythrose 4-phosphate:NAD+ oxidoreductase | H2O + D-erythrose 4-phosphate(2-) + NAD(+) <=> 2 H(+) + NADH(2-) + 4-O-phosphonato-D-erythronate(3-) | intracellular | 1.2.1.72 | SSPA2740 or MetaCyc_GH9O_3818_MONOMER | -
O-Phospho-4-hydroxy-L-threonine:2-oxoglutarate aminotransferase | 2-oxoglutarate + 4-(phosphonooxy)-L-threonine <=> (R)-3-hydroxy-2-oxo-4-(phosphonatoooxy)butanoate + L-glutamate | intracellular | 2.6.1.52 | SSPA1693 or MetaCyc_GH9O_2536_MONOMER | -

Subsystem: Vitamin B6 metabolism